Sulfur metabolism in Mycobacterium houstonense type strain ATCC 49403
Subsystem of EMBL GEMs Mycobacterium houstonense type strain ATCC 49403, a genome-scale metabolic model of Mycobacterium houstonense type strain ATCC 49403. It holds 5 reactions and 3 genes.
The model file names no subsystems; reactions are grouped by the subsystem or pathway that their identifiers have in BiGG, VMH, KEGG or MetaCyc, so a group may be only a fragment of its pathway.

1. FMNH2 dependent monooxygenase (FDMOtau)
   Reduced FMN + O2 + Taurine => Aminoacetaldehyde + FMN + H+ + H2O + Sulfite  (cytosol)
   Genes: WP_066899199.1

2. Aminoacetaldehyde oxidation (ALDD31)
   Aminoacetaldehyde + H2O + NAD+ => Glycine + 2 H+ + NADH  (cytosol)
   Genes: WP_066901260.1

3. Thiosulfate Reductase (TSULR3e), EC 2.8.1.3
   2 Reduced glutathione + Thiosulfate <=> Oxidized glutathione + Hydrogen sulfide + Sulfite  (cytosol)

4. MSHAMID
   H2O + Bimane conjugated mycothiol (mtb) => 1D-myo-inositol 2-deoxy-D-glucopyranoside + Acetyl-cystine-bimane  (cytosol)
   Genes: WP_066898933.1

5. Mycothiol synthase (MSHS)
   Acetyl-CoA + Cys-1D-myo-inositol 2-deoxy-D-glucopyranoside => CoA + Mycothiol (reduced)  (cytosol)